# Benzoate degradation - Streptomyces lydicus 103
KEGG pathway slc00362
Organism: Streptomyces lydicus 103 (Prokaryotes > Bacteria > Actinomycetota > Streptomyces)
The steps and any description are KEGG's general ones. This genome's genes are matched to them by orthology.
Class: Metabolism > Xenobiotics biodegradation and metabolism

[Reactions]
* 2-Oxo-2,3-dihydrofuran-5-acetate => 3-Oxoadipate. 2-Oxo-2,3-dihydrofuran-5-acetate + H2O <=> 3-Oxoadipate (R02991, EC 3.1.1.24). Catalysed by 3-oxoadipate enol-lactonase / 4-carboxymuconolactone decarboxylase: SL103_24635, SL103_25670.
* Cyclohexane-1-carboxylate => trans-4-Hydroxycyclohexanecarboxylate. Cyclohexane-1-carboxylate + 2 Reduced ferredoxin + Oxygen + 2 H+ <=> trans-4-Hydroxycyclohexanecarboxylate + 2 Oxidized ferredoxin + H2O (R13327, EC 1.14.15.40). Catalysed by 3-phenylpropionate/trans-cinnamate dioxygenase ferredoxin reductase component: SL103_06765, SL103_08730.
* 2-Hydroxy-2,4-pentadienoate => 4-Hydroxy-2-oxopentanoate. 2-Hydroxy-2,4-pentadienoate + H2O <=> 4-Hydroxy-2-oxopentanoate (R02601, EC 4.2.1.80). Catalysed by 2-keto-4-pentenoate hydratase: SL103_24895.
* 4-Hydroxy-2-oxopentanoate => Acetaldehyde + Pyruvate. Acetaldehyde + Pyruvate <=> 4-Hydroxy-2-oxopentanoate (R00750, EC 4.1.3.39). Catalysed by 4-hydroxy 2-oxovalerate aldolase: SL103_24885.
* Acetaldehyde <=> Acetyl-CoA. Acetaldehyde + CoA + NAD+ <=> Acetyl-CoA + NADH + H+ (R00228, EC 1.2.1.10). Catalysed by acetaldehyde dehydrogenase: SL103_24890.
* 2-Hydroxymuconate <=> gamma-Oxalocrotonate (R03966, EC 5.3.2.6). Catalysed by 4-oxalocrotonate tautomerase: SL103_25330.
* 3-Oxoadipyl-CoA => Succinyl-CoA + Acetyl-CoA. Succinyl-CoA + Acetyl-CoA <=> CoA + 3-Oxoadipyl-CoA (R00829, EC 2.3.1.16). Catalysed by acetyl-CoA acyltransferase: SL103_07530, SL103_07640, SL103_15010, SL103_26170.
* 3,4-Dihydroxybenzoate => 3-Carboxy-cis,cis-muconate. 3,4-Dihydroxybenzoate + Oxygen <=> 3-Carboxy-cis,cis-muconate (R01631, EC 1.13.11.3). Catalysed by protocatechuate 3,4-dioxygenase, alpha subunit: SL103_25680; protocatechuate 3,4-dioxygenase, beta subunit: SL103_25685.
* 3-Carboxy-cis,cis-muconate => 2-Carboxy-2,5-dihydro-5-oxofuran-2-acetate. 2-Carboxy-2,5-dihydro-5-oxofuran-2-acetate <=> 3-Carboxy-cis,cis-muconate (R03307, EC 5.5.1.2). Catalysed by 3-carboxy-cis,cis-muconate cycloisomerase: SL103_25675.
* 2-Carboxy-2,5-dihydro-5-oxofuran-2-acetate <=> 2-Oxo-2,3-dihydrofuran-5-acetate. 2-Carboxy-2,5-dihydro-5-oxofuran-2-acetate <=> 2-Oxo-2,3-dihydrofuran-5-acetate + CO2 (R03470, EC 4.1.1.44). Catalysed by 4-carboxymuconolactone decarboxylase: SL103_08235; 3-oxoadipate enol-lactonase / 4-carboxymuconolactone decarboxylase: SL103_24635, SL103_25670.
* 4-Hydroxybenzoate <=> 3,4-Dihydroxybenzoate. 4-Hydroxybenzoate + Oxygen + NADPH + H+ <=> 3,4-Dihydroxybenzoate + NADP+ + H2O (R01298, EC 1.14.13.2). Catalysed by p-hydroxybenzoate 3-monooxygenase: SL103_12990, SL103_25665.
* 3-Hydroxypimeloyl-CoA => 3-Oxopimeloyl-CoA. 3-Hydroxypimeloyl-CoA + NAD+ <=> 3-Oxopimeloyl-CoA + NADH + H+ (R05305, EC 1.1.1.35). Catalysed by 3-hydroxyacyl-CoA dehydrogenase / enoyl-CoA hydratase / 3-hydroxybutyryl-CoA epimerase: SL103_23785.
* 3-Oxopimeloyl-CoA => Glutaryl-CoA. 3-Oxopimeloyl-CoA + CoA <=> Glutaryl-CoA + Acetyl-CoA (R05586, EC 2.3.1.16). Catalysed by acetyl-CoA acyltransferase: SL103_07530, SL103_07640, SL103_15010, SL103_26170.
* Glutaryl-CoA => Crotonoyl-CoA. Glutaryl-CoA + Electron-transferring flavoprotein <=> Crotonoyl-CoA + Reduced electron-transferring flavoprotein + CO2 (R02488, EC 1.3.8.6). Catalysed by glutaryl-CoA dehydrogenase: SL103_10520.
* Crotonoyl-CoA => (S)-3-Hydroxybutanoyl-CoA. (S)-3-Hydroxybutanoyl-CoA <=> Crotonoyl-CoA + H2O (R03026, EC 4.2.1.17). Catalysed by enoyl-CoA hydratase: SL103_28665; 3-hydroxyacyl-CoA dehydrogenase / enoyl-CoA hydratase / 3-hydroxybutyryl-CoA epimerase: SL103_23785.
* (S)-3-Hydroxybutanoyl-CoA => Acetoacetyl-CoA. (S)-3-Hydroxybutanoyl-CoA + NADP+ <=> Acetoacetyl-CoA + NADPH + H+ (R01976, EC 1.1.1.157). Catalysed by 3-hydroxybutyryl-CoA dehydrogenase: SL103_00250, SL103_11550, SL103_24350, SL103_29015.
* Acetoacetyl-CoA => Acetyl-CoA. 2 Acetyl-CoA <=> CoA + Acetoacetyl-CoA (R00238, EC 2.3.1.16, 2.3.1.9). Catalysed by acetyl-CoA C-acetyltransferase: SL103_03885, SL103_07530, SL103_13425, SL103_15010, SL103_22275, SL103_23790, SL103_28945; acetyl-CoA acyltransferase: SL103_07530, SL103_07640, SL103_15010, SL103_26170.
* 2,3-Dihydroxybenzoate => Catechol. 2,3-Dihydroxybenzoate <=> Catechol + CO2 (R00821, EC 4.1.1.46). Catalysed by 2,3-dihydroxybenzoate decarboxylase: SL103_12195.

[Compounds on the reference map, across all species]
Pyruvate; Acetyl-CoA; Oxaloacetate; Acetaldehyde; Catechol; Succinyl-CoA; Phenol; 4-Hydroxybenzoate; Benzoate; 2,3-Dihydroxybenzoate; 3,4-Dihydroxybenzoate; Acetoacetyl-CoA; Benzoyl-CoA; Glutaryl-CoA; Hydroquinone; 3-Hydroxybenzoate; 2-Hydroxy-2,4-pentadienoate; 2,5-Dihydroxybenzoate; 2-Hydroxymuconate semialdehyde; 3-Oxoadipate; Crotonoyl-CoA; Pimeloyl-CoA; (S)-3-Hydroxybutanoyl-CoA; 3-Carboxy-cis,cis-muconate; 2-Carboxy-2,5-dihydro-5-oxofuran-2-acetate; Benzene; Resorcinol; 2-Maleylacetate; 3-Oxoadipyl-CoA; Glutaconyl-1-CoA; cis,cis-Muconate; 2-Hydroxymuconate; 4-Methoxybenzoate; Benzene-1,2,4-triol; 4-Hydroxybenzoyl-CoA; gamma-Oxalocrotonate; 2-Oxo-2,3-dihydrofuran-5-acetate; 4-Hydroxy-2-oxopentanoate; 2-Pyrone-4,6-dicarboxylate; 3-Hydroxy-cis,cis-muconate; 4-Oxocyclohexanecarboxylate; cis-1,2-Dihydrobenzene-1,2-diol; 4-Carboxy-4-hydroxy-2-oxoadipate; (1E,3E)-4-Hydroxybuta-1,3-diene-1,2,4-tricarboxylate; trans-4-Hydroxycyclohexanecarboxylate; (1E)-4-Oxobut-1-ene-1,2,4-tricarboxylate; 3-Carboxy-2-hydroxymuconate semialdehyde; 4-Carboxy-2-hydroxymuconate semialdehyde; 3-Carboxy-2,5-dihydro-5-oxofuran-2-acetate; 2-Hydroxy-2-hydropyrone-4,6-dicarboxylate; Parapyruvate; 4-Methylene-2-oxoglutarate; (1R,6S)-1,6-Dihydroxycyclohexa-2,4-diene-1-carboxylate; Cyclohexa-1,5-diene-1-carbonyl-CoA; 2-Aminobenzenesulfonate; 3-Sulfocatechol; 3-Hydroxypimeloyl-CoA; 3-Oxopimeloyl-CoA; 6-Carboxyhex-2-enoyl-CoA; 6-Hydroxycyclohex-1-ene-1-carbonyl-CoA; Cyclohexa-2,5-diene-1-carbonyl-CoA; Cyclohexa-1,4-diene-1-carbonyl-CoA; Cyclohex-1-ene-1-carbonyl-CoA; 2-Hydroxycyclohexane-1-carbonyl-CoA; 2-Oxocyclohexane-1-carbonyl-CoA; 6-Oxocyclohex-1-ene-1-carbonyl-CoA; Cyclohexane-1-carboxylate; Cyclohexane-1-carbonyl-CoA; 5-Carboxy-2-pentenoyl-CoA; (S)-5-Oxo-2,5-dihydrofuran-2-acetate; 3,4-Didehydroadipyl-CoA; 3,4-Didehydroadipyl-CoA semialdehyde; 2,3-Epoxy-2,3-dihydrobenzoyl-CoA; 2,6-Dihydroxybenzoate; cis-4-Hydroxycyclohexane-1-carboxylate; 4-Oxocyclohex-2-ene-1-carboxylate; 4-Oxocyclohex-2,5-dienecarboxylate

[Related pathways]
* Glycolysis / Gluconeogenesis; Citrate cycle (TCA cycle); Tyrosine metabolism; Phenylalanine metabolism; Chlorocyclohexane and chlorobenzene degradation; Aminobenzoate degradation; Folate biosynthesis
